Alcanivorax-pacificus (paromita98/RECONSTRUCTION-OF-GENOME-SCALE-METABOLIC-MODEL): 2-hydroxybiphenyl degradation
Organism: Isoalcanivorax pacificus
9 reactions.

- H+ + O2 + NADH + 2-Biphenylol -> H2O + NAD + 3-Phenylcatechol in the cytosol. 2-hydroxybiphenyl,NADH:oxygen oxidoreductase (3-hydroxylating) (EC 1.14.13.44), no gene assigned.
- O2 + 3-Phenylcatechol -> H+ + 2,6-Dioxo-6-phenylhexa-3-enoate in the cytosol. Biphenyl-2,3-diol:oxygen 1,2-oxidoreductase (decyclizing) (EC 1.13.11.39), no gene assigned.
- H2O + 2,6-Dioxo-6-phenylhexa-3-enoate -> H+ + Benzoate + Oxopent-4-enoate in the cytosol. 2,6-Dioxo-6-phenylhexa-3-enoate benzoylhydrolase (EC 3.7.1.8), no gene assigned.
- O2 + 2,3-Dihydroxy-4'-chlorobiphenyl -> H+ + 2-Hydroxy-6-oxo-6-(4'-chlorophenyl)-hexa-2,4-dienoate in the cytosol. 2,3-Dihydroxy-4'-chlorobiphenyl:oxygen 1,2-oxidoreductase (decyclizing) (EC 1.13.11.39), no gene assigned.
- H2O + 2-Hydroxy-6-oxo-6-(4'-chlorophenyl)-hexa-2,4-dienoate -> H+ + Oxopent-4-enoate + 4-Chlorobenzoate in the cytosol. 2-Hydroxy-6-oxo-6-(4'-chlorophenyl)-hexa-2,4-dienoate benzoylhydrolase (EC 3.7.1.8), no gene assigned.
- H2O + 2-Hydroxy-6-oxo-6-(2-hydroxyphenyl)-hexa-2,4-dienoate -> H+ + Oxopent-4-enoate + SALC in the cytosol. 2-hydroxy-6-oxo-6-(2-hydroxyphenyl)-hexa-2,4-dienoate benzoylhydrolase (EC 3.7.1.8), no gene assigned.
- H2O + 2-Hydroxy-6-oxo-6-(2-hydroxyphenoxy)-hexa-2,4-dienoate <-> H+ + Catechol + 2-Hydroxymuconate in the cytosol. 2-hydroxy-6-oxo-6-(2-hydroxyphenoxy)-hexa-2,4-dienoate benzoylhydrolase (EC 3.7.1.8), no gene assigned.
- O2 + 2'-Aminobiphenyl-2,3-diol -> H+ + 2-Hydroxy-6-oxo-(2'-aminophenyl)-hexa-2,4-dienoate in the cytosol. rxn03715 (EC 1.13.11.39), no gene assigned.
- O2 + 3-Chlorocatechol -> H+ + 3-Chloro-2-hydroxymuconic semialdehyde in the cytosol. 3-chlorocatechol:oxygen 1,2-oxidoreductase (decyclizing) (EC 1.13.11.39), no gene assigned.